Folate biosynthesis in Streptomyces clavuligerus
Subsystem of KBase model GCF_001693675.1, a genome-scale metabolic model of Streptomyces clavuligerus. It holds 13 reactions and 8 genes.
The model file names no subsystems; reactions are grouped by the subsystem or pathway that their identifiers have in BiGG, VMH, KEGG or MetaCyc, so a group may be only a fragment of its pathway.

1. chorismate:L-glutamine aminotransferase (rxn01257_c0), EC 2.6.1.85
   L-Glutamine + Chorismate <=> L-Glutamate + ADC  (cytosol)
   Genes: BB341_RS13865 or BB341_RS24090

2. 7,8-dihydropteroate:L-glutamate ligase (ADP-forming) (rxn01603_c0), EC 6.3.2.12, 6.3.2.17
   ATP + L-Glutamate + Dihydropteroate => ADP + Phosphate + H+ + Dihydrofolate  (cytosol)
   Genes: BB341_RS19410

3. Tetrahydrofolate:L-glutamate gamma-ligase (ADP-forming) (rxn00689_c0), EC 6.3.2.17
   ATP + L-Glutamate + Tetrahydrofolate => ADP + Phosphate + H+ + THF-L-glutamate  (cytosol)
   Genes: BB341_RS19410

4. 4-amino-4-deoxychorismate pyruvate-lyase (rxn03841_c0), EC 4.1.3.38
   ADC => Pyruvate + H+ + ABEE  (cytosol)
   Genes: BB341_RS24095

5. 2-amino-4-hydroxy-6-hydroxymethyl-7,8-dihydropteridine-diphosphate:4-aminobenzoate 2-amino-4-hydroxydihydropteridine-6-methenyltransferase (rxn02201_c0), EC 2.5.1.15
   ABEE + 2-Amino-4-hydroxy-6-hydroxymethyl-7-8-dihydropteridinediphosphate => PPi + H+ + Dihydropteroate  (cytosol)
   Genes: BB341_RS16385

6. 2-amino-4-hydroxy-6-hydroxymethyl-7,8-dihydropteridine:4-aminobenzoate 2-amino-4-hydroxydihydropteridine-6-methenyltransferase (rxn02200_c0), EC 2.5.1.15
   ABEE + 6-hydroxymethyl dihydropterin <=> H2O + Dihydropteroate  (cytosol)
   Genes: BB341_RS16385

7. GTP 8,9-hydrolase (rxn00302_c0), EC 3.5.4.16
   H2O + GTP => Formamidopyrimidine nucleoside triphosphate  (cytosol)
   Genes: BB341_RS16360

8. formamidopyrimidine nucleoside triphosphate amidohydrolase (rxn03419_c0), EC 3.5.4.16
   H2O + Formamidopyrimidine nucleoside triphosphate <=> Formate + H+ + 2,5-Diaminopyrimidine nucleoside triphosphate  (cytosol)
   Genes: BB341_RS16360

9. 2,5-Diaminopyrimidine nucleoside triphosphate mutase (rxn03421_c0), EC 3.5.4.16
   2,5-Diaminopyrimidine nucleoside triphosphate <=> 2,5-Diamino-6-(5'-triphosphoryl-3',4'-trihydroxy-2'-oxopentyl)- amino-4-oxopyrimidine  (cytosol)
   Genes: BB341_RS16360

10. 2-Amino-4-hydroxy-6-(erythro-1,2,3-trihydroxypropyl) dihydropteridine triphosphate hydrolase (rxn03174_c0), EC 3.5.4.16
   2,5-Diamino-6-(5'-triphosphoryl-3',4'-trihydroxy-2'-oxopentyl)- amino-4-oxopyrimidine => H2O + 7,8-Dihydroneopterin 3'-triphosphate  (cytosol)
   Genes: BB341_RS16360

11. 2-Amino-4-hydroxy-6-(erythro-1,2,3-trihydroxypropyl) dihydropteridine triphosphate phosphohydrolase (alkaline optimum) (rxn03167_c0), EC 3.1.3.1
   3 H2O + 7,8-Dihydroneopterin 3'-triphosphate => 3 Phosphate + 3 H+ + Dihydroneopterin  (cytosol)

12. 2-amino-4-hydroxy-6-(D-erythro-1,2,3-trihydroxypropyl)-7,8-dihydropteridine glycolaldehyde-lyase (rxn02504_c0), EC 4.1.2.25
   Dihydroneopterin <=> Glycolaldehyde + 6-hydroxymethyl dihydropterin  (cytosol)
   Genes: BB341_RS16375

13. ATP:2-amino-4-hydroxy-6-hydroxymethyl-7,8-dihydropteridine 6'-pyrophosphotransferase (rxn02503_c0), EC 2.7.6.3
   ATP + 6-hydroxymethyl dihydropterin <=> AMP + H+ + 2-Amino-4-hydroxy-6-hydroxymethyl-7-8-dihydropteridinediphosphate  (cytosol)
   Genes: BB341_RS16370

Genes: BB341_RS16385, BB341_RS16375, BB341_RS16360, BB341_RS16370, BB341_RS24095, BB341_RS13865, BB341_RS24090, BB341_RS19410